Porphyrin metabolism in Homo sapiens
Subsystem of blankName (saracardoso/Metabolic_Models), a genome-scale metabolic model of Homo sapiens. It holds 18 reactions and 18 genes.

1. MAR04657, EC 2.3.1.37
   2-amino-3-oxoadipate + H+ => 5-aminolevulinate + CO2  (mitochondria)
   Genes: ALAS1 or ALAS2 or CPNE7
   Evidence: PMID 7592562
   KEGG R02270 Closed in the default model.

2. MAR04744, EC 4.2.1.24
   2 5-aminolevulinate => H+ + 2 H2O + porphobilinogen  (cytosol)
   Genes: ALAD
   Evidence: PMID 15144063, 2394940
   Rhea 24065, 24064; KEGG R00036; MetaNetX MNXR103095

3. MAR04746, EC 2.5.1.61
   H2O + 4 porphobilinogen => 4 H+ + hydroxymethylbilane + 4 NH3  (cytosol)
   Genes: HMBS
   Evidence: PMID 1418238
   Rhea 13186, 13185; KEGG R00084; MetaNetX MNXR100658

4. MAR04748, EC 4.2.1.75
   hydroxymethylbilane => H2O + uroporphyrinogen III  (cytosol)
   Genes: UROS
   Evidence: PMID 3138984, 6466301, 7092213
   Rhea 18966, 18965; KEGG R03165; MetaNetX MNXR105139

5. MAR04750, EC 4.1.1.37
   4 H+ + uroporphyrinogen III => 4 CO2 + coproporphyrinogen III  (cytosol)
   Genes: UROD
   Rhea 19866, 19865; KEGG R03197; MetaNetX MNXR105140 Closed in the default model.

6. MAR04752, EC 1.3.3.3
   coproporphyrinogen III + 2 H+ + O2 => 2 CO2 + 2 H2O + protoporphyrinogen IX  (cytosol)
   Genes: CPOX
   Evidence: PMID 11248690, 16176984, 16239244
   Rhea 18258, 18257; KEGG R03220; MetaNetX MNXR96880

7. MAR04757, EC 1.3.3.4
   3 O2 + protoporphyrinogen IX => 3 H2O2 + protoporphyrin  (cytosol)
   Genes: PPOX
   KEGG R03222; MetaNetX MNXR103128

8. MAR04770
   coproporphyrin III + 6 H+ <=> coproporphyrinogen III  (cytosol)
   Evidence: PMID 11281297

9. MAR04769
   6 H+ + uroporphyrin I <=> uroporphyrinogen III  (cytosol)
   Evidence: PMID 11281297

10. MAR04771
   H2O + uroporphyrinogen I <=> hydroxymethylbilane  (cytosol)
   KEGG R03166; MetaNetX MNXR105136

11. MAR04755, EC 1.3.3.4
   3 O2 + protoporphyrinogen IX => 3 H2O2 + protoporphyrin  (mitochondria)
   Genes: PPOX
   Evidence: PMID 14535846, 16621625, 9578577
   KEGG R03222; MetaNetX MNXR103128, MNXR103132

12. MAR04758, EC 4.99.1.1
   Fe2+ [mitochondria] + protoporphyrin [mitochondria] => 2 H+ [cytosol] + heme [mitochondria]
   Genes: FECH
   Evidence: PMID 11175906, 11215517, 11853551, 11947230, 1624416, 182145, 2310748, 3196293, 3702737, 406931, 6425295, 7309736, 8818224, 9712849, 9808757
   Rhea 22586, 22584; KEGG R00310; MetaNetX MNXR99471

13. MAR04764, EC 1.3.1.24
   biliverdin + H+ + NADH => bilirubin + NAD+  (cytosol)
   Genes: BLVRB or BLVRA
   KEGG R02391; MetaNetX MNXR96260

14. MAR04772, EC 4.1.1.37
   4 H+ + uroporphyrinogen I => 4 CO2 + coproporphyrinogen I  (cytosol)
   Genes: UROD
   Evidence: PMID 17360334
   Rhea 31240, 31239; KEGG R04972; MetaNetX MNXR105141, MNXR105381

15. MAR04773
   coproporphyrin I + 6 H+ <=> coproporphyrinogen I  (cytosol)
   Evidence: PMID 11281297
   MetaNetX MNXR103784

16. MAR08634, EC 1.5.1.30, 1.3.1.24
   biliverdin + H+ + NADPH => bilirubin + NADP+  (cytosol)
   Genes: BLVRB or BLVRA
   KEGG R02393; MetaNetX MNXR96259

17. MAR03991, EC 1.16.3.1
   4 Fe2+ + 4 H+ + O2 => 4 Fe3+ + 2 H2O  (extracellular)
   Genes: CP or HPS3 or FXN or FTH1 or FTMT
   Evidence: PMID 16405854, 2154449, 9162052, 9722559
   KEGG R00078; MetaNetX MNXR99561

18. MAR06395, EC 1.-.-.-
   ascorbate + 2 Fe3+ => dehydroascorbic acid + 2 Fe2+ + 2 H+  (extracellular)
   Genes: CYBRD1
   MetaNetX MNXR99523